Tetracycline biosynthesis in Oligotropha carboxidovorans (strain OM4)
Subsystem of Path2Models BMID000000142538, a genome-scale metabolic model of Oligotropha carboxidovorans (strain OM4). It holds 1 reaction and 4 genes.
The model assigns no subsystems; reactions are grouped by the KEGG pathway of their KEGG reaction, so a group may be only a fragment of its pathway. Arrows are two-way because the pipeline did not curate directions.

- H(+) + malonyl-CoA(5-) + ADP + phosphate <=> acetyl-CoA(4-) + ATP + bicarbonate in the intracellular. Acetyl-CoA:carbon-dioxide ligase (ADP-forming) (EC 6.4.1.2), encoded by OCA4_c00550 or OCA4_c04290 or OCA4_c20430 or OCA4_c20440. KEGG R00742.